Glyoxylate and dicarboxylate metabolism in Bacillus atrophaeus (strain 1942)
Subsystem of Path2Models BMID000000140542, a genome-scale metabolic model of Bacillus atrophaeus (strain 1942). It holds 32 reactions and 48 genes.
The model assigns no subsystems; reactions are grouped by the KEGG pathway of their KEGG reaction, so a group may be only a fragment of its pathway. Arrows are two-way because the pipeline did not curate directions.

- H2O + cis-aconitate(3-) ⇌ isocitrate(3-) in the intracellular. isocitrate hydro-lyase (cis-aconitate-forming) (EC 4.2.1.3), encoded by BATR1942_07030.
- H2O + cis-aconitate(3-) ⇌ citrate in the intracellular. citrate hydro-lyase (cis-aconitate-forming) (EC 4.2.1.3, 4.2.1.4), encoded by BATR1942_07030 or MetaCyc_GHTA_1425_MONOMER.
- H2O + acetyl-CoA(4-) + oxaloacetate ⇌ H(+) + CoA + citrate in the intracellular. acetyl-CoA:oxaloacetate C-acetyltransferase (thioester-hydrolysing) (EC 2.3.3.1, 2.3.3.3, 4.1.3.7), encoded by BATR1942_02320 or BATR1942_10375 or BATR1942_12355 or MetaCyc_GHTA_486_MONOMER or MetaCyc_GHTA_2076_MONOMER or MetaCyc_GHTA_2474_MONOMER.
- CoA + acetoacetyl-CoA(4-) ⇌ 2 acetyl-CoA(4-) in the intracellular. Acetyl-CoA:acetyl-CoA C-acetyltransferase (EC 2.3.1.16, 2.3.1.9), encoded by BATR1942_10390.
- acetyl-CoA(4-) + glyoxylate ⇌ (S)-malyl-CoA in the intracellular. (3S)-3-carboxy-3-hydroxypropanoyl-CoA glyoxylate-lyase (acetyl-CoA-forming) (EC 4.1.3.24), no gene assigned.
- CoA + ATP + (S)-malate ⇌ (S)-malyl-CoA + ADP + phosphate in the intracellular. (S)-Malate:CoA ligase (ADP-forming) (EC 6.2.1.9), encoded by MetaCyc_GHTA_1189_MONOMER.
- H2O + acetyl-CoA(4-) + glyoxylate ⇌ H(+) + CoA + (S)-malate in the intracellular. acetyl-CoA:glyoxylate C-acetyltransferase (thioester-hydrolysing, carboxymethyl-forming) (EC 2.3.3.9, 4.1.3.2), no gene assigned.
- H(+) + NADH(2-) + oxaloacetate ⇌ NAD(+) + (S)-malate in the intracellular. (S)-malate:NAD+ oxidoreductase (EC 1.1.1.299, 1.1.1.37, 1.1.1.38), encoded by BATR1942_12345 or MetaCyc_GHTA_2472_MONOMER.
- formate + NAD(+) ⇌ NADH(2-) + CO(2) in the intracellular. Formate:NAD+ oxidoreductase (EC 1.2.1.2), encoded by BATR1942_03730 or BATR1942_11325.
- H(+) + oxalate(2-) ⇌ CO(2) + formate in the intracellular. Oxalate carboxy-lyase (EC 4.1.1.2), encoded by BATR1942_09125 or BATR1942_14555 or MetaCyc_GHTA_2930_MONOMER.
- glycine + (6S)-5,6,7,8-tetrahydrofolate + NAD(+) ⇌ NADH(2-) + CO(2) + NH4(+) + (6R)-5,10-methylenetetrahydrofolate in the intracellular. glycine synthase (EC 1.4.4.2, 1.8.1.4, 2.1.2.10), encoded by BATR1942_14320 or BATR1942_10600 or MetaCyc_GHTA_1036_MONOMER.
- (6R)-5,10-methylenetetrahydrofolate + H2O + glycine ⇌ L-serine + (6S)-5,6,7,8-tetrahydrofolate in the intracellular. 5,10-Methylenetetrahydrofolate:glycine hydroxymethyltransferase (EC 2.1.2.1), encoded by BATR1942_16410 or BATR1942_10600 or MetaCyc_GHTA_3299_MONOMER.
- L-serine + glyoxylate ⇌ glycine + 3-hydroxypyruvate in the intracellular. L-Serine:glyoxylate aminotransferase (EC 2.6.1.45), encoded by BATR1942_16410.
- H(+) + 3-hydroxypyruvate + NADPH ⇌ D-glycerate + NADP(+) in the intracellular. D-Glycerate:NADP+ 2-oxidoreductase (EC 1.1.1.79, 1.1.1.81, 1.1.1.92), no gene assigned.
- H(+) + 3-phospho-D-glycerate + ADP ⇌ D-glycerate + ATP in the intracellular. ATP:(R)-glycerate 3-phosphotransferase (EC 2.7.1.31), encoded by BATR1942_17990 or MetaCyc_GHTA_3613_MONOMER.
- H(+) + 2-hydroxy-3-oxopropanoate + NADPH ⇌ D-glycerate + NADP(+) in the intracellular. (R)-Glycerate:NADP+ oxidoreductase (EC 1.1.1.60), no gene assigned.
- H(+) + NADPH + glyoxylate ⇌ glycolate + NADP(+) in the intracellular. glycolate:NADP+ oxidoreductase (EC 1.1.1.26, 1.1.1.79), encoded by BATR1942_12100 or BATR1942_12105.
- hydrogen peroxide + glyoxylate ⇌ glycolate + dioxygen in the intracellular. Glycolate:oxygen 2-oxidoreductase (EC 1.1.3.-, 1.1.3.15), encoded by BATR1942_12100 or BATR1942_12105.
- H(+) + NADH(2-) + glyoxylate ⇌ glycolate + NAD(+) in the intracellular. Glycolate:NAD+ oxidoreductase (EC 1.1.1.26, 1.1.1.29, 1.1.1.79), encoded by BATR1942_12100 or BATR1942_12105.
- AH2 + glyoxylate ⇌ glycolate + an oxidized electron acceptor in the intracellular. glycolate:acceptor 2-oxidoreductase (EC 1.1.99.14), encoded by BATR1942_12100 or BATR1942_12105 or MetaCyc_GHTA_2423_MONOMER or MetaCyc_GHTA_2424_MONOMER.
- H2O + 2-phosphonatoglycolate(3-) ⇌ glycolate + phosphate in the intracellular. 2-Phosphoglycolate phosphohydrolase (EC 3.1.3.18), encoded by MetaCyc_GHTA_465_MONOMER.
- H(+) + NADH(2-) + 2-hydroxy-3-oxosuccinate(2-) ⇌ (2R,3S)-tartrate + NAD(+) in the intracellular. meso-tartrate:NAD+ oxidoreductase (EC 1.1.1.93, 1.3.1.7), encoded by BATR1942_18405.
- H(+) + NADH(2-) + 2-hydroxy-3-oxosuccinate(2-) ⇌ NAD(+) + L-tartrate in the intracellular. R06180 (EC 1.1.1.93), encoded by BATR1942_18405.
- 2 H2O + dioxygen ⇌ 2 hydrogen peroxide in the intracellular. hydrogen-peroxide:hydrogen-peroxide oxidoreductase (EC 1.11.1.21, 1.11.1.6), encoded by BATR1942_02000 or BATR1942_17275 or BATR1942_17545 or MetaCyc_GHTA_422_MONOMER or MetaCyc_GHTA_3472_MONOMER or MetaCyc_GHTA_3524_MONOMER.
- H2O + 10-formyltetrahydrofolate(2-) ⇌ H(+) + formate + (6S)-5,6,7,8-tetrahydrofolate in the intracellular. 10-Formyltetrahydrofolate amidohydrolase (EC 3.5.1.10), encoded by BATR1942_04245 or MetaCyc_GHTA_870_MONOMER.
- H(+) + L-glutamine zwitterion + ADP + phosphate ⇌ NH4(+) + ATP + L-glutamate in the intracellular. L-Glutamate:ammonia ligase (ADP-forming) (EC 6.3.1.2), encoded by BATR1942_06540 or BATR1942_05190 or BATR1942_19860 or MetaCyc_GHTA_1329_MONOMER.
- 2 H(+) + 2 reduced ferredoxin + 2-oxoglutarate + L-glutamine zwitterion ⇌ 2 oxidized ferredoxin + 2 L-glutamate in the intracellular. L-glutamate:ferredoxin oxidoreductase (transaminating) (EC 1.4.7.1), encoded by MetaCyc_GHTA_1481_MONOMER.
- (R)-methylmalonyl-CoA(5-) ⇌ (S)-methylmalonyl-CoA(5-) in the intracellular. Methylmalonyl-CoA epimerase (EC 5.1.99.1), encoded by BATR1942_10275 or BATR1942_17580.
- H(+) + (S)-methylmalonyl-CoA(5-) + ADP + phosphate ⇌ ATP + bicarbonate + propionyl-CoA(4-) in the intracellular. Propanoyl-CoA:carbon-dioxide ligase (ADP-forming) (EC 6.4.1.3), encoded by BATR1942_10270.
- pyruvate + glyoxylate ⇌ 4-hydroxy-2-oxoglutarate(2-) in the intracellular. 4-hydroxy-2-oxoglutarate glyoxylate-lyase (pyruvate-forming) (EC 4.1.1.3, 4.1.2.14, 4.1.3.16), encoded by BATR1942_08905.
- (2S)-ethylmalonyl-CoA ⇌ (S)-ethylmalonyl-CoA in the intracellular. (2S)-ethylmalonyl-CoA epimerase (EC 5.1.99.1), encoded by BATR1942_10275 or BATR1942_17580.
- H2O + crotonoyl-CoA(4-) ⇌ (R)-3-hydroxybutanoyl-CoA(4-) in the intracellular. (3R)-3-Hydroxybutanoyl-CoA hydro-lyase (EC 1.1.1.36, 4.2.1.55), encoded by MetaCyc_GHTA_1449_MONOMER.

Genes: BATR1942_07030, MetaCyc_GHTA_1425_MONOMER, BATR1942_02320, BATR1942_10375, BATR1942_12355, MetaCyc_GHTA_486_MONOMER, MetaCyc_GHTA_2076_MONOMER, MetaCyc_GHTA_2474_MONOMER, BATR1942_12345, MetaCyc_GHTA_2472_MONOMER, BATR1942_10390, BATR1942_06540, BATR1942_05190, BATR1942_19860, MetaCyc_GHTA_1329_MONOMER, BATR1942_17990, MetaCyc_GHTA_3613_MONOMER, BATR1942_16410, BATR1942_10600, MetaCyc_GHTA_3299_MONOMER, BATR1942_10275, BATR1942_17580, BATR1942_10270, BATR1942_08905, BATR1942_04245, MetaCyc_GHTA_870_MONOMER, BATR1942_12100, BATR1942_12105, BATR1942_09125, BATR1942_14555, MetaCyc_GHTA_2930_MONOMER, BATR1942_03730, BATR1942_11325, BATR1942_18405, BATR1942_14320, MetaCyc_GHTA_1036_MONOMER, BATR1942_02000, BATR1942_17275, BATR1942_17545, MetaCyc_GHTA_422_MONOMER, MetaCyc_GHTA_3472_MONOMER, MetaCyc_GHTA_3524_MONOMER, MetaCyc_GHTA_2423_MONOMER, MetaCyc_GHTA_2424_MONOMER, MetaCyc_GHTA_1481_MONOMER, MetaCyc_GHTA_1189_MONOMER, MetaCyc_GHTA_1449_MONOMER, MetaCyc_GHTA_465_MONOMER